A KEGG organism pathway
Organism: Aquimarina sp. AD10 (Prokaryotes > Bacteria > Bacteroidota > Aquimarina)
Projected from a reference pathway through KEGG orthologs, so not all of it need apply to this organism.
Only part of this genome's gene assignments is listed here. (part 2 of 2)

Further reactions
  2-Oxobutanoate <=> (S)-2-Aceto-2-hydroxybutanoate. Pyruvate + 2-Oxobutanoate <=> (S)-2-Aceto-2-hydroxybutanoate + CO2 (R08648, EC 2.2.1.6). Catalysed by acetolactate synthase I/II/III large subunit: ilvB; acetolactate synthase I/III small subunit: ilvN.
  (R)-2,3-Dihydroxy-3-methylpentanoate <=> (S)-3-Methyl-2-oxopentanoic acid. (R)-2,3-Dihydroxy-3-methylpentanoate <=> (S)-3-Methyl-2-oxopentanoic acid + H2O (R05070, EC 4.2.1.9). Catalysed by dihydroxy-acid dehydratase: ilvD.
  Hydrogen peroxide <=> Oxygen. 2 Hydrogen peroxide <=> Oxygen + 2 H2O (R00009, EC 1.11.1.6). Catalysed by catalase: D1816_10360, D1816_12315.
  Glyoxylate + L-Glutamate <=> 2-Oxoglutarate + Glycine. Glycine + 2-Oxoglutarate <=> Glyoxylate + L-Glutamate (R00372, EC 2.6.1.44). Catalysed by alanine-glyoxylate transaminase / serine-glyoxylate transaminase / serine-pyruvate transaminase: D1816_08990.
  Glycine <=> L-Serine. 5,10-Methylenetetrahydrofolate + Glycine + H2O <=> Tetrahydrofolate + L-Serine (R00945, EC 2.1.2.1). Catalysed by glycine hydroxymethyltransferase: D1816_25385.
  L-Serine + Glyoxylate <=> Hydroxypyruvate + Glycine (R00588, EC 2.6.1.45). Catalysed by alanine-glyoxylate transaminase / serine-glyoxylate transaminase / serine-pyruvate transaminase: D1816_08990.
  Glycine <=> Ammonia. Glycine + Tetrahydrofolate + NAD+ <=> 5,10-Methylenetetrahydrofolate + Ammonia + CO2 + NADH + H+ (R01221, EC 1.4.1.27). Catalysed by glycine cleavage system P protein (glycine dehydrogenase): gcvP (D1816_21920); dihydrolipoyl dehydrogenase: lpdA (D1816_04935), lpdA (D1816_25410); glycine cleavage system T protein (aminomethyltransferase): gcvT (D1816_05075); glycine cleavage system H protein: gcvH (D1816_12820).
  2-Methoxy-6-all-trans-polyprenyl-1,4-benzoquinol <=> 5-Methoxy-2-methyl-3-(all-trans-polyprenyl)benzene-1,4-diol. S-Adenosyl-L-methionine + 2-Methoxy-6-all-trans-polyprenyl-1,4-benzoquinol <=> S-Adenosyl-L-homocysteine + 5-Methoxy-2-methyl-3-(all-trans-polyprenyl)benzene-1,4-diol (R09737, EC 2.1.1.201). Catalysed by demethylmenaquinone methyltransferase / 2-methoxy-6-polyprenyl-1,4-benzoquinol methylase: ubiE.
  D-Mannose 6-phosphate <=> D-Mannose 1-phosphate (R01818, EC 5.4.2.8). Catalysed by phosphomannomutase: glmM (D1816_01500).
  D-Glyceraldehyde 3-phosphate + Pyruvate <=> 1-Deoxy-D-xylulose 5-phosphate. Pyruvate + D-Glyceraldehyde 3-phosphate <=> 1-Deoxy-D-xylulose 5-phosphate + CO2 (R05636, EC 2.2.1.7). Catalysed by 1-deoxy-D-xylulose-5-phosphate synthase: dxs (D1816_13635).
  Uroporphyrinogen III <=> Precorrin 2. 2 S-Adenosyl-L-methionine + Uroporphyrinogen III <=> 2 S-Adenosyl-L-homocysteine + Precorrin 2 (R03194, EC 2.1.1.107). Catalysed by uroporphyrin-III C-methyltransferase: cobA (D1816_11825), cobA (D1816_22755).
  Indoleglycerol phosphate <=> Indole. Indoleglycerol phosphate <=> Indole + D-Glyceraldehyde 3-phosphate (R02340, EC 4.2.1.20). Catalysed by tryptophan synthase beta chain: trpB.
  2-Dehydro-3-deoxy-D-arabino-heptonate 7-phosphate <=> 3-Dehydroquinate. 2-Dehydro-3-deoxy-D-arabino-heptonate 7-phosphate <=> 3-Dehydroquinate + Orthophosphate (R03083, EC 4.2.3.4). Catalysed by 3-dehydroquinate synthase: aroB (D1816_05525).
  3-Dehydroquinate <=> 3-Dehydroshikimate. 3-Dehydroquinate <=> 3-Dehydroshikimate + H2O (R03084, EC 4.2.1.10). Catalysed by 3-dehydroquinate dehydratase II: aroQ (D1816_04940).
  D-Glucose 1-phosphate <=> ADP-glucose. ATP + D-Glucose 1-phosphate <=> Diphosphate + ADP-glucose (R00948, EC 2.7.7.27). Catalysed by glucose-1-phosphate adenylyltransferase: D1816_03685.
  Amylose <=> Starch (R02110, EC 2.4.1.18). Catalysed by 1,4-alpha-glucan branching enzyme: glgB (D1816_03690).
  3-Methyl-2-oxobutanoic acid <=> 2-Dehydropantoate. 5,10-Methylenetetrahydrofolate + 3-Methyl-2-oxobutanoic acid + H2O <=> Tetrahydrofolate + 2-Dehydropantoate (R01226, EC 2.1.2.11). Catalysed by 3-methyl-2-oxobutanoate hydroxymethyltransferase: panB (D1816_01460).
  Chorismate <=> Prephenate (R01715, EC 5.4.99.5). Catalysed by chorismate mutase: D1816_11700.
  Phenylpyruvate <=> L-Phenylalanine. L-Phenylalanine + 2-Oxoglutarate <=> Phenylpyruvate + L-Glutamate (R00694, EC 2.6.1.9). Catalysed by histidinol-phosphate aminotransferase: hisC.
  Acyl-carrier protein + Malonyl-CoA <=> Malonyl-[acyl-carrier protein]. Malonyl-CoA + Acyl-carrier protein <=> CoA + Malonyl-[acyl-carrier protein] (R01626, EC 2.3.1.39). Catalysed by [acyl-carrier-protein] S-malonyltransferase: fabD (D1816_12030).
  Acetyl-CoA <=> Malonyl-CoA. ATP + Acetyl-CoA + HCO3- <=> ADP + Orthophosphate + Malonyl-CoA (R00742, EC 6.4.1.2). Catalysed by acetyl-CoA carboxylase, biotin carboxylase subunit: accC (D1816_17225); acetyl-CoA carboxylase carboxyl transferase subunit beta: D1816_10995; acetyl-CoA carboxylase biotin carboxyl carrier protein: accB (D1816_17230).
  Acetate <=> Acetyl-CoA. ATP + Acetate + CoA <=> AMP + Diphosphate + Acetyl-CoA (R00235, EC 6.2.1.1). Catalysed by acetyl-CoA synthetase: acs (D1816_00620).
  cis-beta-D-Glucosyl-2-hydroxycinnamate <=> cis-2-Hydroxycinnamate. cis-beta-D-Glucosyl-2-hydroxycinnamate + H2O <=> cis-2-Hydroxycinnamate + D-Glucose (R04998, EC 3.2.1.21). Catalysed by beta-glucosidase: D1816_13830, bglX (D1816_19995); beta-glucosidase: D1816_10575.
  Malonyl-CoA <=> Dodecanoyl-[acyl-carrier protein]. Malonyl-CoA + Acetyl-CoA <=> Dodecanoyl-[acyl-carrier protein] (R11671). Catalysed by 3-oxoacyl-[acyl-carrier protein] reductase: D1816_04710; [acyl-carrier-protein] S-malonyltransferase: fabD.
  Oxaloacetate <=> Phosphoenolpyruvate. ATP + Oxaloacetate <=> ADP + Phosphoenolpyruvate + CO2 (R00341, EC 4.1.1.49). Catalysed by phosphoenolpyruvate carboxykinase (ATP): pckA (D1816_18375).
  Pyruvate <=> Phosphoenolpyruvate. ATP + Pyruvate <=> ADP + Phosphoenolpyruvate (R00200, EC 2.7.1.40). Catalysed by pyruvate kinase: pyk (D1816_16865).
  Pyruvate <=> Acetyl-CoA. Pyruvate + CoA + NAD+ <=> Acetyl-CoA + CO2 + NADH + H+ (R00209, EC 1.2.1.104). Catalysed by pyruvate dehydrogenase E1 component subunit alpha: pdhA (D1816_21815); pyruvate dehydrogenase E1 component subunit beta: D1816_12125; dihydrolipoyl dehydrogenase: lpdA; pyruvate dehydrogenase E2 component (dihydrolipoyllysine-residue acetyltransferase): D1816_21820.
  Sinapyl alcohol <=> Syringyl lignin (R03919, EC 1.11.1.21). Catalysed by catalase-peroxidase: katG (D1816_00650), katG (D1816_08370).
  L-Tyrosine <=> 3-(4-Hydroxyphenyl)pyruvate. L-Tyrosine + 2-Oxoglutarate <=> 3-(4-Hydroxyphenyl)pyruvate + L-Glutamate (R00734, EC 2.6.1.9). Catalysed by histidinol-phosphate aminotransferase: hisC.
  Coniferyl alcohol <=> Guaiacyl lignin (R02596, EC 1.11.1.21). Catalysed by catalase-peroxidase: katG.
  4-Coumaryl alcohol <=> p-Hydroxyphenyl lignin (R04007, EC 1.11.1.21). Catalysed by catalase-peroxidase: katG.
  Dimethylallyl diphosphate <=> tRNA containing 6-isopentenyladenosine. Dimethylallyl diphosphate + tRNA adenine <=> Diphosphate + tRNA containing 6-isopentenyladenosine (R01122, EC 2.5.1.75). Catalysed by tRNA dimethylallyltransferase: miaA (D1816_25265).
  (S)-2-Acetolactate <=> (R)-Acetoin. (S)-2-Acetolactate <=> (R)-Acetoin + CO2 (R02948, EC 4.1.1.5). Catalysed by acetolactate decarboxylase: budA (D1816_18945).
  2-Oxoglutarate <=> Succinyl-CoA. 2-Oxoglutarate + CoA + NAD+ <=> Succinyl-CoA + CO2 + NADH + H+ (R08549, EC 1.2.1.105). Catalysed by 2-oxoglutarate dehydrogenase E1 component: D1816_13530; dihydrolipoyl dehydrogenase: lpdA; 2-oxoglutarate dehydrogenase E2 component (dihydrolipoamide succinyltransferase): D1816_13525, D1816_21400, D1816_24195.
  L-Glutamate <=> L-Glutamyl 5-phosphate. ATP + L-Glutamate <=> ADP + L-Glutamyl 5-phosphate (R00239, EC 2.7.2.11). Catalysed by glutamate 5-kinase: proB (D1816_00535).
  N-Acetyl-L-glutamate <=> N-Acetyl-L-glutamate 5-phosphate. ATP + N-Acetyl-L-glutamate <=> ADP + N-Acetyl-L-glutamate 5-phosphate (R02649, EC 2.7.2.8). Catalysed by acetylglutamate kinase: argB (D1816_00545).
  Uroporphyrinogen I <=> Coproporphyrinogen I. Uroporphyrinogen I <=> Coproporphyrinogen I + 4 CO2 (R04972, EC 4.1.1.37). Catalysed by uroporphyrinogen decarboxylase: hemE.
  Heme <=> Heme O. Heme + H2O + trans,trans-Farnesyl diphosphate <=> Heme O + Diphosphate (R07411, EC 2.5.1.141). Catalysed by heme o synthase: cyoE (D1816_12795).
  3-Phospho-D-glycerate <=> 3-Phosphonooxypyruvate. 3-Phospho-D-glycerate + NAD+ <=> 3-Phosphonooxypyruvate + NADH + H+ (R01513, EC 1.1.1.95). Catalysed by D-3-phosphoglycerate dehydrogenase / 2-oxoglutarate reductase: D1816_03315.
  O-Phospho-L-serine <=> 3-Phosphonooxypyruvate. O-Phospho-L-serine + 2-Oxoglutarate <=> 3-Phosphonooxypyruvate + L-Glutamate (R04173, EC 2.6.1.52). Catalysed by phosphoserine aminotransferase: D1816_03320.
  L-Serine <=> L-Cysteine. L-Serine + Hydrogen sulfide <=> L-Cysteine + H2O (R00891, EC 4.2.1.22). Catalysed by cystathionine beta-synthase: D1816_10240.
  L-Serine <=> L-Cystathionine. L-Serine + L-Homocysteine <=> L-Cystathionine + H2O (R01290, EC 4.2.1.22). Catalysed by cystathionine beta-synthase: D1816_10240.
  2-(2'-Methylthio)ethylmalic acid <=> 3-(2'-Methylthio)ethylmalic acid (R08620, EC 4.2.1.170). Catalysed by 3-isopropylmalate/(R)-2-methylmalate dehydratase large subunit: leuC.
  2-Phospho-D-glycerate <=> 3-Phospho-D-glycerate (R01518, EC 5.4.2.11, 5.4.2.12). Catalysed by 2,3-bisphosphoglycerate-dependent phosphoglycerate mutase: D1816_25345; 2,3-bisphosphoglycerate-independent phosphoglycerate mutase: D1816_10795.
  Ammonia <=> L-Glutamine. L-Glutamine + H2O <=> L-Glutamate + Ammonia (R00256, EC 6.3.5.5). Catalysed by carbamoyl-phosphate synthase large subunit: D1816_07325; carbamoyl-phosphate synthase small subunit: D1816_22305.
  L-Proline <=> (S)-1-Pyrroline-5-carboxylate. L-Proline + NAD+ <=> (S)-1-Pyrroline-5-carboxylate + NADH + H+ (R01248, EC 1.5.1.2). Catalysed by pyrroline-5-carboxylate reductase: proC (D1816_00520).
  L-Proline <=> (S)-1-Pyrroline-5-carboxylate. L-Proline + NADP+ <=> (S)-1-Pyrroline-5-carboxylate + NADPH + H+ (R01251, EC 1.5.1.2). Catalysed by pyrroline-5-carboxylate reductase: proC.
  ATP + Glycerol <=> ADP + sn-Glycerol 3-phosphate (R00847, EC 2.7.1.30). Catalysed by glycerol kinase: glpK (D1816_20055).
  ADP <=> ATP. ATP + NDP <=> ADP + Nucleoside triphosphate (R00331, EC 2.7.4.6). Catalysed by nucleoside-diphosphate kinase: D1816_08935.
  L-Ornithine <=> L-Glutamate 5-semialdehyde. L-Ornithine + 2-Oxoglutarate <=> L-Glutamate 5-semialdehyde + L-Glutamate (R00667, EC 2.6.1.13). Catalysed by ornithine--oxo-acid transaminase: rocD (D1816_01695).
  2-Polyprenyl-6-methoxy-1,4-benzoquinone <=> 2-Polyprenyl-3-methyl-6-methoxy-1,4-benzoquinone. 2-Polyprenyl-6-methoxy-1,4-benzoquinone + S-Adenosyl-L-methionine <=> 2-Polyprenyl-3-methyl-6-methoxy-1,4-benzoquinone + S-Adenosyl-L-homocysteine (R08774). Catalysed by demethylmenaquinone methyltransferase / 2-methoxy-6-polyprenyl-1,4-benzoquinol methylase: ubiE.
  D-Fructose 6-phosphate <=> D-Fructose 1,6-bisphosphate. ATP + D-Fructose 6-phosphate <=> ADP + D-Fructose 1,6-bisphosphate (R00756, EC 2.7.1.11). Catalysed by 6-phosphofructokinase 1: pfkA (D1816_00140), pfkA (D1816_06700).
  D-Glyceraldehyde 3-phosphate <=> 3-Phospho-D-glyceroyl phosphate. D-Glyceraldehyde 3-phosphate + Orthophosphate + NAD+ <=> 3-Phospho-D-glyceroyl phosphate + NADH + H+ (R01061, EC 1.2.1.12). Catalysed by glyceraldehyde 3-phosphate dehydrogenase (phosphorylating): D1816_05855.
  D-Ribose 5-phosphate <=> D-Ribulose 5-phosphate (R01056, EC 5.3.1.6). Catalysed by ribose 5-phosphate isomerase B: rpiB (D1816_16480).
  D-Glyceraldehyde 3-phosphate + Sedoheptulose 7-phosphate <=> D-Erythrose 4-phosphate + D-Fructose 6-phosphate. Sedoheptulose 7-phosphate + D-Glyceraldehyde 3-phosphate <=> D-Erythrose 4-phosphate + D-Fructose 6-phosphate (R08575, EC 2.2.1.2). Catalysed by transaldolase: fsa (D1816_01315).
  D-Fructose 6-phosphate <=> D-Fructose 1,6-bisphosphate. D-Fructose 1,6-bisphosphate + H2O <=> D-Fructose 6-phosphate + Orthophosphate (R00762, EC 3.1.3.11). Catalysed by fructose-1,6-bisphosphatase I: D1816_14265.
  2-Oxoadipate <=> Glutaryl-CoA. 2-Oxoadipate + CoA + NAD+ <=> Glutaryl-CoA + CO2 + NADH + H+ (R01933, EC 1.2.1.-). Catalysed by dihydrolipoyl dehydrogenase: lpdA; 2-oxoglutarate dehydrogenase E2 component (dihydrolipoamide succinyltransferase): D1816_13525, D1816_21400, D1816_24195.
  Indole <=> L-Tryptophan. L-Serine + Indole <=> L-Tryptophan + H2O (R00674, EC 4.2.1.20). Catalysed by tryptophan synthase beta chain: trpB.
  N1-(3-Aminopropyl)agmatine <=> Spermidine. N1-(3-Aminopropyl)agmatine + H2O <=> Spermidine + Urea (R10347, EC 3.5.3.24). Catalysed by N1-aminopropylagmatine ureohydrolase: speB (D1816_01020).
  Propanoyl-CoA <=> (S)-Methylmalonyl-CoA. ATP + Propanoyl-CoA + HCO3- <=> ADP + Orthophosphate + (S)-Methylmalonyl-CoA (R01859, EC 6.4.1.3). Catalysed by propionyl-CoA carboxylase beta subunit: D1816_00670.
  Isocitrate <=> Oxalosuccinate. Isocitrate + NADP+ <=> Oxalosuccinate + NADPH + H+ (R01899, EC 1.1.1.42). Catalysed by isocitrate dehydrogenase: D1816_25055.
  Oxalosuccinate <=> 2-Oxoglutarate. Oxalosuccinate <=> 2-Oxoglutarate + CO2 (R00268, EC 1.1.1.42). Catalysed by isocitrate dehydrogenase: D1816_25055.
  (S)-Malate <=> Fumarate. (S)-Malate <=> Fumarate + H2O (R01082, EC 4.2.1.2). Catalysed by fumarate hydratase, class II: fumC (D1816_02895).
  D-Glucono-1,5-lactone <=> D-Gluconic acid. D-Glucono-1,5-lactone + H2O <=> D-Gluconic acid (R01519, EC 3.1.1.17). Catalysed by gluconolactonase: D1816_01495.
  Starch <=> Maltose + Dextrin. Starch <=> Dextrin + Maltose (R02112, EC 3.2.1.1). Catalysed by alpha-amylase: D1816_00135.
  Maltodextrin <=> Maltose. Maltodextrin + H2O <=> Maltose (R11262, EC 3.2.1.1). Catalysed by alpha-amylase: D1816_00135.
  Succinate <=> Succinyl-CoA. ATP + Succinate + CoA <=> ADP + Orthophosphate + Succinyl-CoA (R00405, EC 6.2.1.5). Catalysed by succinyl-CoA synthetase alpha subunit: D1816_05410; succinyl-CoA synthetase beta subunit: D1816_24615.
  Succinate <=> Fumarate. Quinone + Succinate <=> Hydroquinone + Fumarate (R02164, EC 1.3.5.1). Catalysed by succinate dehydrogenase flavoprotein subunit: D1816_14440; succinate dehydrogenase iron-sulfur subunit: D1816_14435; succinate dehydrogenase cytochrome b subunit: D1816_14445.
  4,4'-Diaponeurosporene <=> 4,4'-Diaponeurosporenic acid. 4,4'-Diaponeurosporene + 3 Reduced acceptor + 3 Oxygen <=> 4,4'-Diaponeurosporenic acid + 3 Acceptor + 4 H2O (R07654). Catalysed by diapolycopene oxygenase: crtI (D1816_14625).
  4,4'-Diapolycopene <=> 4,4'-Diapolycopenedial. 4,4'-Diapolycopene + 4 Reduced acceptor + 4 Oxygen <=> 4,4'-Diapolycopenedial + 4 Acceptor + 6 H2O (R09671, EC 1.14.99.44). Catalysed by diapolycopene oxygenase: crtI.
  IMP <=> 1-(5'-Phosphoribosyl)-5-formamido-4-imidazolecarboxamide. IMP + H2O <=> 1-(5'-Phosphoribosyl)-5-formamido-4-imidazolecarboxamide (R01127, EC 3.5.4.10). Catalysed by phosphoribosylaminoimidazolecarboxamide formyltransferase / IMP cyclohydrolase: purH (D1816_13335).
  Xanthosine 5'-phosphate <=> Xanthosine. Xanthosine 5'-phosphate + H2O <=> Xanthosine + Orthophosphate (R02719, EC 3.1.3.5). Catalysed by 5'-nucleotidase: D1816_00960; 5'-nucleotidase: D1816_20325; 5'/3'-nucleotidase: surE (D1816_13385).
  L-Asparagine <=> L-Aspartate. L-Asparagine + H2O <=> L-Aspartate + Ammonia (R00485, EC 3.5.1.1). Catalysed by L-asparaginase / beta-aspartyl-peptidase: D1816_14550.
  Sulfate <=> Adenylyl sulfate. ATP + Sulfate <=> Diphosphate + Adenylyl sulfate (R00529, EC 2.7.7.4). Catalysed by sulfate adenylyltransferase subunit 2: cysD (D1816_11840).
  Butanoyl-CoA <=> Crotonoyl-CoA. Butanoyl-CoA + FAD <=> FADH2 + Crotonoyl-CoA (R01175, EC 1.3.3.6). Catalysed by acyl-CoA oxidase: D1816_01010.
  alpha-D-Glucose <=> beta-D-Glucose (R01602, EC 5.1.3.3). Catalysed by aldose 1-epimerase: D1816_23650.
  Prunasin <=> Mandelonitrile. Prunasin + H2O <=> Mandelonitrile + D-Glucose (R02558, EC 3.2.1.21). Catalysed by beta-glucosidase: D1816_13830, bglX; beta-glucosidase: D1816_10575.
  Prunasin <=> Amygdalin. Prunasin + D-Glucose <=> Amygdalin + H2O (R02985, EC 3.2.1.21). Catalysed by beta-glucosidase: D1816_13830, bglX; beta-glucosidase: D1816_10575.
  5'-Phosphoribosylglycinamide <=> 5'-Phosphoribosyl-N-formylglycinamide. 10-Formyltetrahydrofolate + 5'-Phosphoribosylglycinamide <=> Tetrahydrofolate + 5'-Phosphoribosyl-N-formylglycinamide (R04325, EC 2.1.2.2). Catalysed by phosphoribosylglycinamide formyltransferase 1: D1816_16890.
  5-Carboxyamino-1-(5-phospho-D-ribosyl)imidazole <=> 1-(5-Phospho-D-ribosyl)-5-amino-4-imidazolecarboxylate (R07405, EC 5.4.99.18). Catalysed by 5-(carboxyamino)imidazole ribonucleotide mutase: purE (D1816_21985).
  1-(5'-Phosphoribosyl)-5-amino-4-imidazolecarboxamide <=> 1-(5'-Phosphoribosyl)-5-formamido-4-imidazolecarboxamide. 10-Formyltetrahydrofolate + 1-(5'-Phosphoribosyl)-5-amino-4-imidazolecarboxamide <=> Tetrahydrofolate + 1-(5'-Phosphoribosyl)-5-formamido-4-imidazolecarboxamide (R04560, EC 2.1.2.3). Catalysed by phosphoribosylaminoimidazolecarboxamide formyltransferase / IMP cyclohydrolase: purH.
  2-Octaprenyl-6-methoxy-1,4-benzoquinone <=> 2-Octaprenyl-3-methyl-6-methoxy-1,4-benzoquinone. 2-Octaprenyl-6-methoxy-1,4-benzoquinone + S-Adenosyl-L-methionine <=> 2-Octaprenyl-3-methyl-6-methoxy-1,4-benzoquinone + S-Adenosyl-L-homocysteine (R04990). Catalysed by demethylmenaquinone methyltransferase / 2-methoxy-6-polyprenyl-1,4-benzoquinol methylase: ubiE.
  D-Fructose <=> D-Fructose 6-phosphate. ATP + D-Fructose <=> ADP + D-Fructose 6-phosphate (R00760, EC 2.7.1.4). Catalysed by fructokinase: D1816_00560.
  Prephytoene diphosphate <=> all-trans-Phytoene + Diphosphate (R07270, EC 2.5.1.32). Catalysed by 15-cis-phytoene synthase: D1816_09565.
  Enzyme N6-(dihydrolipoyl)lysine + NAD+ <=> Enzyme N6-(lipoyl)lysine + NADH + H+ (R07618, EC 1.8.1.4). Catalysed by dihydrolipoyl dehydrogenase: lpdA.

Other genes on the map
  D1816_18270: hypothetical protein [K21162]

Name of this pathway: Biosynthesis of secondary metabolites - Aquimarina sp. AD10
KEGG pathway aqd01110

Modules complete in this genome
  Lysine biosynthesis, DAP aminotransferase pathway, aspartate => lysine (M00527)
  Valine/isoleucine biosynthesis, pyruvate => valine / 2-oxobutanoate => isoleucine (M00019)
  Tryptophan biosynthesis, chorismate => tryptophan (M00023)
  Histidine biosynthesis, PRPP => histidine (M00026)
  Glyoxylate cycle (M00012)
  Pantothenate biosynthesis, valine/L-aspartate => pantothenate (M00119)
  Heme biosynthesis, plants and bacteria, glutamate => heme (M00121)
  Lycopene biosynthesis, geranylgeranyl-PP => lycopene (M00097)
  Leucine biosynthesis, 2-oxoisovalerate => 2-oxoisocaproate (M00432)
  dTDP-L-Rha biosynthesis, Glc-1P => dTDP-L-Rha (M00793)

Related pathways
  Glycolysis / Gluconeogenesis; Citrate cycle (TCA cycle); Pentose phosphate pathway; Ascorbate and aldarate metabolism; Ubiquinone and other terpenoid-quinone biosynthesis; Arginine biosynthesis; Purine metabolism; Alanine, aspartate and glutamate metabolism; Glycine, serine and threonine metabolism; Monobactam biosynthesis; Cysteine and methionine metabolism; Valine, leucine and isoleucine degradation; Valine, leucine and isoleucine biosynthesis; Lysine biosynthesis; Carbapenem biosynthesis; Histidine metabolism; Tryptophan metabolism; Phenylalanine, tyrosine and tryptophan biosynthesis; Novobiocin biosynthesis; Cyanoamino acid metabolism; Starch and sucrose metabolism; Streptomycin biosynthesis; Polyketide sugar unit biosynthesis; Acarbose and validamycin biosynthesis; Glycerophospholipid metabolism; alpha-Linolenic acid metabolism; Glyoxylate and dicarboxylate metabolism; Butanoate metabolism; Riboflavin metabolism; Pantothenate and CoA biosynthesis; Porphyrin metabolism; Terpenoid backbone biosynthesis; Carotenoid biosynthesis; Biosynthesis of various plant secondary metabolites
